mevalonate pathway III (archaea) in Lachnoclostridium sp. YL32
Subsystem of 1834196.0 (lanl/friendlyNets), a genome-scale metabolic model of Lachnoclostridium sp. YL32. It holds 3 reactions.
The model file names no subsystems; reactions are grouped by the subsystem or pathway that their identifiers have in BiGG, VMH, KEGG or MetaCyc, so a group may be only a fragment of its pathway.

1. rxn43975_c0, EC 2.7.1.185
   ATP + Mevalonic acid → (3R)-5-hydroxy-3-methyl-3-(phosphonatooxy)pentanoate + ADP + H+  (cytosol)

2. (R)-mevalonate 3-phosphate 5-hosphotransferase (rxn42732_c0), EC 2.7.1.186
   ATP + (3R)-5-hydroxy-3-methyl-3-(phosphonatooxy)pentanoate → (3R)-3-methyl-3,5-bis(phosphonatooxy)pentanoate + ADP + H+  (cytosol)

3. rxn41263_c0, EC 4.1.1.110
   H+ + (3R)-3-methyl-3,5-bis(phosphonatooxy)pentanoate → Isopentenyl phosphate + Phosphate + CO2  (cytosol)